Cardiolipin Biosynthesis CL(i-12:0/i-18:0/i-24:0/a-21:0) (SMP0053310, PW054218)

Organism: Homo sapiens
Category: Disease

Steps:
1. NADH + Dihydroxyacetone phosphate + Hydrogen Ion => NAD + Glycerol 3-phosphate; enzyme: Glycerol-3-phosphate dehydrogenase [NAD(+)], cytoplasmic (GPD1)
2. Isododecanoyl-CoA + Glycerol 3-phosphate => Coenzyme A + LPA(i-12:0/0:0); enzyme: Glycerol-3-phosphate acyltransferase 1, mitochondrial (GPAM)
3. LPA(i-12:0/0:0) + Isooctadecanoyl-CoA => Coenzyme A + PA(i-12:0/i-18:0); enzyme: 1-acyl-sn-glycerol-3-phosphate acyltransferase epsilon (AGPAT5)
4. Cytidine triphosphate + PA(i-12:0/i-18:0) => CDP-DG(i-12:0/i-18:0) + Pyrophosphate; enzyme: Phosphatidate cytidylyltransferase 2 (CDS2); EC 2.7.7.41
5. CDP-DG(i-12:0/i-18:0) + Glycerol 3-phosphate => Cytidine monophosphate + PGP(i-12:0/i-18:0); enzyme: CDP-diacylglycerol--glycerol-3-phosphate 3-phosphatidyltransferase, mitochondrial (PGS1); EC 2.7.8.5
6. Water + PGP(i-12:0/i-18:0) => PG(i-12:0/i-18:0) + Phosphate; enzyme: Phosphatidylglycerophosphatase and protein-tyrosine phosphatase 1 (PTPMT1)
7. CDP-DG(i-24:0/a-21:0) + PG(i-12:0/i-18:0) => Cytidine monophosphate + CL(i-12:0/i-18:0/i-24:0/a-21:0); enzyme: Cardiolipin synthase (CRLS1)

Linked pathways:
Glycolysis via Dihydroxyacetone phosphate

Proteins:
Phosphatidate cytidylyltransferase 2 (CDS2, O95674); Cardiolipin synthase (CRLS1, Q9UJA2); CDP-diacylglycerol--glycerol-3-phosphate 3-phosphatidyltransferase, mitochondrial (PGS1, Q32NB8); Glycerol-3-phosphate acyltransferase 1, mitochondrial (GPAM, Q9HCL2); Glycerol-3-phosphate dehydrogenase [NAD(+)], cytoplasmic (GPD1, P21695); Phosphatidylglycerophosphatase and protein-tyrosine phosphatase 1 (PTPMT1, Q8WUK0); 1-acyl-sn-glycerol-3-phosphate acyltransferase epsilon (AGPAT5, Q9NUQ2)

Metabolites:
CDP-DG(i-12:0/i-18:0); CDP-DG(i-24:0/a-21:0); CL(i-12:0/i-18:0/i-24:0/a-21:0); Coenzyme A; Cytidine monophosphate; Cytidine triphosphate; Dihydroxyacetone phosphate; Glycerol 3-phosphate; Hydrogen Ion; Isododecanoyl-CoA; Isooctadecanoyl-CoA; LPA(i-12:0/0:0); NAD; NADH; PA(i-12:0/i-18:0); PG(i-12:0/i-18:0); PGP(i-12:0/i-18:0); Phosphate; Pyrophosphate; Water

Summary:
Cardiolipin (CL) is an important component of the inner mitochondrial membrane where it constitutes about 20% of the total lipid composition. It is essential for the optimal function of numerous enzymes that are involved in mitochondrial energy metabolism. (Wikipedia) Cardiolipin biosynthesis occurs mainly in the mitochondria, but there also exists an alternative synthesis route for CDP-diacylglycerol that takes place in the endoplasmic reticulum. This second route may supplement this pathway. All membrane-localized enzymes are coloured dark green in the image. First, dihydroxyacetone phosphate (or glycerone phosphate) from glycolysis is used by the cytosolic enzyme glycerol-3-phosphate dehydrogenase [NAD(+)] to synthesize sn-glycerol 3-phosphate. Second, the mitochondrial outer membrane enzyme glycerol-3-phosphate acyltransferase esterifies an acyl-group to the sn-1 position of sn-glycerol 3-phosphate to form 1-acyl-sn-glycerol 3-phosphate (lysophosphatidic acid or LPA). Third, the enzyme 1-acyl-sn-glycerol-3-phosphate acyltransferase converts LPA into phosphatidic acid (PA or 1,2-diacyl-sn-glycerol 3-phosphate) by esterifying an acyl-group to the sn-2 position of the glycerol backbone. PA is then transferred to the inner mitochondrial membrane to continue cardiolipin synthesis. Fourth, magnesium-dependent phosphatidate cytidylyltransferase catalyzes the conversion of PA into CDP-diacylglycerol. Fifth, CDP-diacylglycerol--glycerol-3-phosphate 3-phosphatidyltransferase synthesizes phosphatidylglycerophosphate (PGP). Sixth, phosphatidylglycerophosphatase and protein-tyrosine phosphatase dephosphorylates PGP to form phosphatidylglycerol (PG). Last, cardiolipin synthase catalyzes the synthesis of cardiolipin by transferring a phosphatidyl group from a second CDP-diacylglycerol to PG. It requires a divalent metal cation cofactor. Newly synthesized cardiolipins undergo remodeling, a process carried out by the enzyme tafazzin. A mutated tafazzin gene disrupts this post-synthetic remodeling and causes Barth syndrome (BTHS), an X-linked human disease (PMID: 16973164). BTHS patients seem to lack acyl specificity and consequently, many potential cardiolipin species can exist (PMID: 16226238).

References:
PMID 16678169, PMID 21173190, PMID 22409430, PMID 18238778, PMID 16460752, PMID 24549054, PMID 7772607, PMID 14702039, PMID 17974005